AGORA2 Streptococcus agalactiae LMG 15091, a genome-scale metabolic model of Streptococcus agalactiae LMG 15091: subsystems with one or two reactions

Benzoate degradation
- 2-Hydroxymuconate <-> 4-Oxalocrotonate in the cytosol. 4-oxalocrotonate tautomerase (EC 5.3.2.6), encoded by SAG0087_RS111635.

Tryptophan metabolism
- 2 Acetyl-CoA <-> Acetoacetyl-CoA + CoA in the cytosol. Acetyl Coenzyme A C-Acetyltransferase (EC 2.3.1.9), encoded by SAG0087_RS120085 or SAG0087_RS120085.

Ascorbate and aldarate metabolism
- L-ascorbate-6-phosphate + H2O -> 3-keto-L-gulonate-6-phosphate + H+ in the cytosol. L-ascorbate 6-phosphate lactonase (EC 3.1.1.-), encoded by SAG0087_RS116565.

Biotin metabolism
- Holocarboxylase (biotin covalent bound to Lys residue of apoC) + ATP + Bicarbonate -> ADP + Carboxybiotin-carboxyl-carrier protein + H+ + phosphate in the cytosol. biotin-carboxyl-carrier-protein:carbon-dioxide ligase (ADP-forming), encoded by SAG0087_RS117340 and unknown gene and SAG0087_RS112580 and SAG0087_RS112570.
- S-Adenosyl-L-methionine + Dethiobiotin + Sulfur -> Biotin + 5-Deoxyadenosine + H+ + L-methionine in the cytosol. Biotin synthase (EC 2.8.1.6), encoded by 1154820.3.224.peg.

Citric acid cycle
- Fumarate + Menaquinol 8 -> Menaquinone 8 + Succinate in the cytosol. fumarate reductase (EC 1.3.99.1), no gene assigned.
- Fumarate + Ubiquinol-8 -> Ubiquinone-8 + Succinate in the cytosol. fumarate reductase (EC 1.3.99.1), no gene assigned.

Nucleotide sugar metabolism
- dTTP + D-Glucose 1-phosphate + H+ -> dTDP-glucose(2-) + Diphosphate in the cytosol. Glucose-1-Phosphate Thymidylyltransferase (EC 2.7.7.24), encoded by SAG0087_RS0110850.
- dTDP-glucose(2-) -> dTDP-4-dehydro-6-deoxy-alpha-D-glucose(2-) + H2O in the cytosol. DTDPglucose 4, 6-Dehydratase (EC 4.2.1.46), encoded by SAG0087_RS112440 or SAG0087_RS119120.

tRNA Charging
- L-Glutamyl-tRNA(Glu) + H+ + NADPH -> L-Glutamate 1-semialdehyde + NADP+ + tRNA (Glu) in the cytosol. glutamyl-tRNA reductase (EC 1.2.1.70), no gene assigned.
- ATP + L-glutamate + tRNA (Glu) -> AMP + L-Glutamyl-tRNA(Glu) + Diphosphate in the cytosol. Glutamyl-tRNA synthetase (EC 6.1.1.17), encoded by SAG0087_RS119385.

Glyoxylate and dicarboxylate metabolism
- glyoxylate + H+ + NADH -> glycolate + NAD+ in the cytosol. Glycolate dehydrogenase (NAD) (EC 1.1.1.26), encoded by SAG0087_RS116535 and SAG0087_RS116535.
- glyoxylate + H+ + NADPH -> glycolate + NADP+ in the cytosol. Glycolate Dehydrogenase (NADP) (EC 1.1.1.79), encoded by SAG0087_RS116535 and SAG0087_RS116535.

Miscellaneous
- CO2 + H2O <-> H+ + Bicarbonate in the cytosol. Carboxylic Acid Dissociation (EC 4.2.1.1), encoded by SAG0087_RS115970.

Biosynthesis of siderophore group nonribosomal peptides
- H2O + Isochorismate -> 2,3-Dihydro-2,3-dihydroxybenzoate + Pyruvate in the cytosol. isochorismatase (EC 3.3.2.1), encoded by SAG0087_RS114195.

Oxidative phosphorylation
- H2O + Diphosphate -> H+ + 2 phosphate in the cytosol. Inorganic Diphosphatase (EC 3.6.1.1), encoded by SAG0087_RS113455.

Lipoate metabolism
- ATP + Lipoate <-> lipoyl-AMP(1-) + Diphosphate in the cytosol. RE1944 (EC 2.3.1.65), encoded by SAG0087_RS111740 or SAG0087_RS117105.

ROS detoxification
- 2 H+ + 2 superoxide -> Hydrogen peroxide + O2 in the cytosol. Superoxide Dismutase (EC 1.15.1.1), encoded by SAG0087_RS117545.
- Hydrogen peroxide + Reduced thioredoxin -> 2 H2O + Oxidized thioredoxin in the cytosol. hydrogen peroxide reductase (thioredoxin) (EC 1.11.1.7), encoded by SAG0087_RS113940.

Lipopolysaccharide biosynthesis
- dTDP-4-dehydro-6-deoxy-L-mannose(2-) + H+ + NADPH <-> dTDP-L-rhamnose + NADP+ in the cytosol. dTDP-4-dehydrorhamnose reductase, reversible (EC 1.1.1.133), encoded by SAG0087_RS112480.

Others
- H2O + Peptide-L-methionine + Oxidized thioredoxin <-> Peptide-L-methionine (R)-S-oxide + Reduced thioredoxin in the cytosol. Peptide-methionine thioredoxin-disulfide S-oxidoreductase, encoded by SAG0087_RS112250.

Sulfur metabolism
- H+ + NADPH + Oxidized thioredoxin <-> NADP+ + Reduced thioredoxin in the cytosol. Thioredoxin reductase (EC 1.8.1.9), encoded by SAG0087_RS113230 or SAG0087_RS118005.

Tyrosine metabolism
- 2-Oxoglutarate + L-tyrosine <-> 3-(4-hydroxyphenyl)pyruvate + L-glutamate in the cytosol. Tyrosine Transaminase (EC 2.6.1.1, 2.6.1.5, 2.6.1.57, 2.6.1.9), encoded by 1154820.3.134_21.peg or 1154820.3.1372_18.peg.

Unassigned
- ATP + D-glycerate -> 3-Phospho-D-glycerate + ADP + H+ in the cytosol. ATP:(R)-Glycerate 3-Phosphotransferase Ec:2.7.1.31, encoded by SAG0087_RS0111000 or SAG0087_RS117520.